Citrate cycle (TCA cycle) in Burkholderia pseudomallei BPC006
Subsystem of Path2Models BMID000000142601, a genome-scale metabolic model of Burkholderia pseudomallei BPC006. It holds 25 reactions and 36 genes.
The model assigns no subsystems; reactions are grouped by the KEGG pathway of their KEGG reaction, so a group may be only a fragment of its pathway. Arrows are two-way because the pipeline did not curate directions.

1. oxalosuccinate carboxy-lyase (2-oxoglutarate-forming), EC 1.1.1.41, 1.1.1.42, 4.1.1.-
   H(+) + oxalatosuccinate(3-) <-> CO(2) + 2-oxoglutarate  (intracellular)
   Genes: BPC006_I0946
   KEGG R00268

2. R00621, EC 1.2.4.2
   2 H(+) + 2-oxoglutarate + Thiamine diphosphate <-> CO(2) + 3-Carboxy-1-hydroxypropyl-ThPP  (intracellular)
   Genes: BPC006_I1822 or BPC006_I1823 or BPC006_I1824 or BPC006_I2708 or BPC006_II3011
   KEGG R00621

3. R03316, EC 1.2.4.2
   [Dihydrolipoyllysine-residue succinyltransferase] S-succinyldihydrolipoyllysine + Thiamine diphosphate <-> 3-Carboxy-1-hydroxypropyl-ThPP + Enzyme N6-(lipoyl)lysine  (intracellular)
   Genes: BPC006_I1822 or BPC006_I1823 or BPC006_I1824 or BPC006_I2708 or BPC006_II3011
   KEGG R03316

4. R03270, EC 1.2.4.1
   H(+) + [Dihydrolipoyllysine-residue acetyltransferase] S-acetyldihydrolipoyllysine + Thiamine diphosphate <-> 2-Hydroxyethyl-ThPP + Enzyme N6-(lipoyl)lysine  (intracellular)
   Genes: BPC006_I2710 or BPC006_II2296 or BPC006_I1824 or BPC006_I2708 or BPC006_I2709 or BPC006_II3011
   KEGG R03270

5. pyruvate:thiamin diphosphate acetaldehydetransferase (decarboxylating), EC 1.2.4.1, 2.2.1.6, 4.1.1.1
   H(+) + H(+) + pyruvate + Thiamine diphosphate <-> CO(2) + 2-Hydroxyethyl-ThPP  (intracellular)
   Genes: BPC006_I2710 or BPC006_II2296 or BPC006_I1326 or BPC006_I1327 or BPC006_I4040 or BPC006_II0607 or BPC006_II2512 or BPC006_I1824 or BPC006_I2708 or BPC006_I2709 or BPC006_II3011
   KEGG R00014

6. GTP:oxaloacetate carboxy-lyase (adding GTP;phosphoenolpyruvate-forming), EC 4.1.1.32
   H(+) + oxaloacetate + GTP <-> CO(2) + GDP(2-) + phosphoenolpyruvate  (intracellular)
   Genes: BPC006_I1521 or BPC006_I1066
   KEGG R00431

7. ITP:oxaloacetate carboxy-lyase (adding ITP; phosphoenolpyruvate-forming), EC 4.1.1.32, 4.1.1.49
   H(+) + CO(2) + phosphoenolpyruvate + IDP <-> ITP(3-) + oxaloacetate  (intracellular)
   Genes: BPC006_I1521 or BPC006_I1066
   KEGG R00726

8. Succinate:CoA ligase (IDP-forming), EC 6.2.1.4
   H(+) + phosphate + IDP + succinyl-CoA(5-) <-> CoA + succinate(2-) + ITP(3-)  (intracellular)
   Genes: BPC006_I0805 or BPC006_I0806
   KEGG R00727

9. Succinate:CoA ligase (ADP-forming), EC 6.2.1.4, 6.2.1.5
   ADP + phosphate + succinyl-CoA(5-) <-> CoA + succinate(2-) + ATP  (intracellular)
   Genes: BPC006_I0805 or BPC006_I0806
   KEGG R00405

10. Succinate:CoA ligase (GDP-forming), EC 6.2.1.4
   H(+) + CoA + succinate(2-) + GTP <-> GDP(2-) + phosphate + succinyl-CoA(5-)  (intracellular)
   Genes: BPC006_I0805 or BPC006_I0806
   KEGG R00432

11. succinyl-CoA:enzyme N6-(dihydrolipoyl)lysine S-succinyltransferase, EC 2.3.1.61
   dihydrolipoylprotein + succinyl-CoA(5-) <-> CoA + [Dihydrolipoyllysine-residue succinyltransferase] S-succinyldihydrolipoyllysine  (intracellular)
   Genes: BPC006_I1823 or BPC006_I1822 or BPC006_I1824 or BPC006_I2708 or BPC006_II3011
   KEGG R02570

12. 2-oxoglutarate:ferredoxin oxidoreductase (decarboxylating), EC 1.2.7.3
   2 H(+) + CO(2) + 2 reduced ferredoxin + succinyl-CoA(5-) <-> CoA + 2 oxidized ferredoxin + 2-oxoglutarate  (intracellular)
   Genes: BPC006_I1822 or BPC006_I1823 or BPC006_I1824 or BPC006_I2708 or BPC006_II3011
   KEGG R01197

13. Isocitrate:NAD+ oxidoreductase (decarboxylating), EC 1.1.1.286, 1.1.1.41
   NAD(+) + isocitrate(3-) <-> NADH(2-) + CO(2) + 2-oxoglutarate  (intracellular)
   Genes: BPC006_I0946
   KEGG R00709

14. pyruvate:ferredoxin 2-oxidoreductase (CoA-acetylating), EC 1.2.7.-, 1.2.7.1
   H(+) + CO(2) + reduced ferredoxin + acetyl-CoA(4-) <-> CoA + oxidized ferredoxin + pyruvate  (intracellular)
   Genes: BPC006_I1824 or BPC006_I2708 or BPC006_I2709 or BPC006_I2710 or BPC006_II2296 or BPC006_II3011
   KEGG R01196

15. ATP:oxaloacetate carboxy-lyase (transphosphorylating;phosphoenolpyruvate-forming), EC 4.1.1.49
   CO(2) + ADP + phosphoenolpyruvate <-> ATP + oxaloacetate  (intracellular)
   Genes: BPC006_I1066 or BPC006_I1521
   KEGG R00341

16. acetyl-CoA:oxaloacetate C-acetyltransferase (thioester-hydrolysing), EC 2.3.3.1, 2.3.3.3, 4.1.3.7
   H2O + acetyl-CoA(4-) + oxaloacetate <-> H(+) + CoA + citrate  (intracellular)
   Genes: BPC006_I0935 or BPC006_II2302 or BPC006_II2200 or BPC006_II2310 or BPC006_II2870
   KEGG R00351

17. citrate hydro-lyase (cis-aconitate-forming), EC 4.2.1.3, 4.2.1.4
   H2O + cis-aconitate(3-) <-> citrate  (intracellular)
   Genes: BPC006_II0277 or BPC006_II2313
   KEGG R01325

18. acetyl-CoA:oxaloacetate C-acetyltransferase [(pro-S)-carboxymethyl-forming, ADP-phosphorylating], EC 2.3.3.8, 4.1.3.6
   CoA + citrate + ATP <-> acetyl-CoA(4-) + oxaloacetate + ADP + phosphate  (intracellular)
   Genes: BPC006_I0935 or BPC006_II2302 or BPC006_II2200 or BPC006_II2310 or BPC006_II2870
   KEGG R00352

19. acetyl-CoA:enzyme N6-(dihydrolipoyl)lysine S-acetyltransferase, EC 2.3.1.12
   dihydrolipoylprotein + acetyl-CoA(4-) <-> CoA + [Dihydrolipoyllysine-residue acetyltransferase] S-acetyldihydrolipoyllysine  (intracellular)
   Genes: BPC006_I2709 or BPC006_I1824 or BPC006_I2708 or BPC006_I2710 or BPC006_II2296 or BPC006_II3011
   KEGG R02569

20. (S)-malate:NAD+ oxidoreductase, EC 1.1.1.299, 1.1.1.37, 1.1.1.38
   H(+) + NADH(2-) + oxaloacetate <-> NAD(+) + (S)-malate  (intracellular)
   Genes: BPC006_II2309
   KEGG R00342

21. (S)-malate hydro-lyase (fumarate-forming), EC 4.2.1.2
   H2O + fumarate(2-) <-> (S)-malate  (intracellular)
   Genes: BPC006_I2925 or BPC006_II0501
   KEGG R01082

22. enzyme N6-(dihydrolipoyl)lysine:NAD+ oxidoreductase, EC 1.8.1.4
   H(+) + NADH(2-) + Enzyme N6-(lipoyl)lysine <-> dihydrolipoylprotein + NAD(+)  (intracellular)
   Genes: BPC006_I1824 or BPC006_I2708 or BPC006_II3011 or BPC006_I1822 or BPC006_I1823 or BPC006_II3012 or BPC006_II3013 or BPC006_II3014 or BPC006_I2709 or BPC006_I2710 or BPC006_II2296
   KEGG R07618

23. Succinate:ubiquinone oxidoreductase, EC 1.3.5.1
   succinate(2-) + Ubiquinone <-> Ubiquinol + fumarate(2-)  (intracellular)
   Genes: BPC006_II2304 or BPC006_II2305 or BPC006_II2306 or BPC006_II2307 or BPC006_II2998
   KEGG R02164

24. Isocitrate:NADP+ oxidoreductase, EC 1.1.1.42
   H(+) + oxalatosuccinate(3-) + NADPH <-> NADP(+) + isocitrate(3-)  (intracellular)
   Genes: BPC006_I0946
   KEGG R01899

25. isocitrate hydro-lyase (cis-aconitate-forming), EC 4.2.1.3
   H2O + cis-aconitate(3-) <-> isocitrate(3-)  (intracellular)
   Genes: BPC006_II0277 or BPC006_II2313
   KEGG R01900